One subsystem of Path2Models BMID000000140989, a genome-scale metabolic model of Salmonella bongori (strain ATCC 43975 / DSM 13772 / NCTC 12419): 4 reactions and 9 genes.
The model assigns no subsystems; reactions are grouped by the KEGG pathway of their KEGG reaction, so a group may be only a fragment of its pathway. Arrows are two-way because the pipeline did not curate directions.

reaction | equation | compartment | EC | gene rule | PMID
R08034 | 2,4-Diamino-6-nitrotoluene <-> 2,4-Diamino-6-hydroxylaminotoluene | intracellular | 1.12.7.2, 1.12.99.6, 1.2.7.1, 1.2.7.4, 1.2.99.2, 2.1.1.245 | SBG_RS07065 [SBG_1363] or SBG_RS07070 [SBG_1364] or hyaA [SBG_1646] or hyaB [SBG_1647] or hybC [SBG_2745] or hybO [SBG_2748] | -
R08042 | H2O + 2-hydroxylamino-4,6-dinitrotoluene + 2 NAD(+) <-> 2 H(+) + 2 NADH(2-) + 2,4,6-trinitrotoluene | intracellular | 1.-.-.- | nfsB [SBG_0486] or nfsA [SBG_0769] or nemA [SBG_1260] | -
R08017 | 2 H(+) + 2 NADH(2-) + 2,4,6-trinitrotoluene <-> 4-hydroxylamino-2,6-dinitrotoluene + H2O + 2 NAD(+) | intracellular | 1.-.-.- | nfsB [SBG_0486] or nfsA [SBG_0769] or nemA [SBG_1260] | -
R08014 | 2 H(+) + 2,4,6-trinitrotoluene + 2 NADPH <-> 4-hydroxylamino-2,6-dinitrotoluene + H2O + 2 NADP(+) | intracellular | 1.-.-.-, 1.7.1.- | nfsB [SBG_0486] or nfsA [SBG_0769] or nemA [SBG_1260] | -

Subsystem: Nitrotoluene degradation